One subsystem of target_model_Cluster34_linaridin_t1pks (kaist-sbml/gem), a genome-scale metabolic model of an organism or community that the file does not name: 228 reactions and 83 genes (part 2 of 3).

- H+ + Isododecanoyl-ACP (iso-C12:0ACP) + Malonyl-[acyl-carrier protein] → 3-Oxoisotetradecanoyl-[acyl-carrier protein] + acyl carrier protein + CO2 in the cytoplasm. 3-oxoacyl-[acyl-carrier-protein] synthase (iso-C14:0), encoded by SAP1_RS14805 or SAP1_RS12450 or SAP1_RS29905 or SAP1_RS18985 or SAP1_RS15360 or SAP1_RS12025 or SAP1_RS14805 or SAP1_RS14810 or SAP1_RS18960 or SAP1_RS12450 or SAP1_RS29905 or SAP1_RS18985 or SAP1_RS12445 or SAP1_RS15360 or SAP1_RS12025 or SAP1_RS00960.
- 3-Oxoisotetradecanoyl-[acyl-carrier protein] + H+ + NADPH ⇌ NADP+ + (R)-3-Hydroxyisotetradecanoyl-[acyl-carrier protein] in the cytoplasm. 3-oxoacyl-[acyl-carrier-protein] reductase (iso-C14:0), encoded by SAP1_RS18925 or SAP1_RS36100 or SAP1_RS10165 or SAP1_RS31685 or SAP1_RS33310 or SAP1_RS34140 or SAP1_RS18390 or SAP1_RS31985 or SAP1_RS34650 or SAP1_RS12505 or SAP1_RS18925 or SAP1_RS36100 or SAP1_RS32025 or SAP1_RS10165 or SAP1_RS13080 or SAP1_RS33310 or SAP1_RS34140 or SAP1_RS30350 or SAP1_RS12505 or SAP1_RS33175 or SAP1_RS37075 or SAP1_RS05195 or SAP1_RS10165.
- (R)-3-Hydroxyisotetradecanoyl-[acyl-carrier protein] → trans-isoetradec-2-enoyl-[acyl-carrier protein] + H2O in the cytoplasm. 3-hydroxyacyl-[acyl-carrier-protein] dehydratase (iso-C14:0), no gene assigned.
- H+ + NADH + trans-isoetradec-2-enoyl-[acyl-carrier protein] → Isomyristoyl-ACP (iso-C14:0ACP) + NAD+ in the cytoplasm. enoyl-[acyl-carrier-protein] reductase (NADH) (iso-C14:0), encoded by SAP1_RS12040 or SAP1_RS33315.
- H+ + Malonyl-[acyl-carrier protein] + Isomyristoyl-ACP (iso-C14:0ACP) → CO2 + 3-Oxoisohexadecanoyl-[acyl-carrier protein] + acyl carrier protein in the cytoplasm. 3-oxoacyl-[acyl-carrier-protein] synthase (iso-C16:0), encoded by SAP1_RS14805 or SAP1_RS12450 or SAP1_RS29905 or SAP1_RS18985 or SAP1_RS15360 or SAP1_RS12025 or SAP1_RS14805 or SAP1_RS14810 or SAP1_RS18960 or SAP1_RS12450 or SAP1_RS29905 or SAP1_RS18985 or SAP1_RS12445 or SAP1_RS15360 or SAP1_RS12025 or SAP1_RS00960.
- NADPH + 3-Oxoisohexadecanoyl-[acyl-carrier protein] + H+ ⇌ R-3-hydroxyisopalmitoyl-[acyl-carrier protein] + NADP+ in the cytoplasm. 3-oxoacyl-[acyl-carrier-protein] reductase (iso-C16:0), encoded by SAP1_RS18925 or SAP1_RS36100 or SAP1_RS10165 or SAP1_RS31685 or SAP1_RS33310 or SAP1_RS34140 or SAP1_RS18390 or SAP1_RS31985 or SAP1_RS34650 or SAP1_RS12505 or SAP1_RS18925 or SAP1_RS36100 or SAP1_RS32025 or SAP1_RS10165 or SAP1_RS13080 or SAP1_RS33310 or SAP1_RS34140 or SAP1_RS30350 or SAP1_RS12505 or SAP1_RS33175 or SAP1_RS37075 or SAP1_RS05195 or SAP1_RS10165.
- R-3-hydroxyisopalmitoyl-[acyl-carrier protein] → H2O + trans-isohexadec-2-enoyl-[acyl-carrier protein] in the cytoplasm. 3-hydroxyacyl-[acyl-carrier-protein] dehydratase (iso-C16:0), no gene assigned.
- H+ + trans-isohexadec-2-enoyl-[acyl-carrier protein] + NADH → NAD+ + Isopalmitoyl-ACP (iso-C16:0ACP) in the cytoplasm. enoyl-[acyl-carrier-protein] reductase (NADH) (iso-C16:0), encoded by SAP1_RS12040 or SAP1_RS33315.
- H+ + Malonyl-[acyl-carrier protein] + Isopalmitoyl-ACP (iso-C16:0ACP) → CO2 + 3-Oxoisooctadecanoyl-[acyl-carrier protein] + acyl carrier protein in the cytoplasm. 3-oxoacyl-[acyl-carrier-protein] synthase (iso-C18:0), encoded by SAP1_RS14805 or SAP1_RS12450 or SAP1_RS29905 or SAP1_RS18985 or SAP1_RS15360 or SAP1_RS12025 or SAP1_RS14805 or SAP1_RS14810 or SAP1_RS18960 or SAP1_RS12450 or SAP1_RS29905 or SAP1_RS18985 or SAP1_RS12445 or SAP1_RS15360 or SAP1_RS12025 or SAP1_RS00960.
- H+ + NADPH + 3-Oxoisooctadecanoyl-[acyl-carrier protein] ⇌ NADP+ + (R)-3-Hydroxyisooctadecanoyl-[acyl-carrier protein] in the cytoplasm. 3-oxoacyl-[acyl-carrier-protein] reductase (iso-C18:0), encoded by SAP1_RS18925 or SAP1_RS36100 or SAP1_RS10165 or SAP1_RS31685 or SAP1_RS33310 or SAP1_RS34140 or SAP1_RS18390 or SAP1_RS31985 or SAP1_RS34650 or SAP1_RS12505 or SAP1_RS18925 or SAP1_RS36100 or SAP1_RS32025 or SAP1_RS10165 or SAP1_RS13080 or SAP1_RS33310 or SAP1_RS34140 or SAP1_RS30350 or SAP1_RS12505 or SAP1_RS33175 or SAP1_RS37075 or SAP1_RS05195 or SAP1_RS10165.
- NADPH + trans-isohexadec-2-enoyl-[acyl-carrier protein] + H+ → NADP+ + Isopalmitoyl-ACP (iso-C16:0ACP) in the cytoplasm. enoyl-[acyl-carrier-protein] reductase (NADPH) (iso-C16:0), encoded by SAP1_RS12040 or SAP1_RS33315.
- trans-isoetradec-2-enoyl-[acyl-carrier protein] + NADPH + H+ → NADP+ + Isomyristoyl-ACP (iso-C14:0ACP) in the cytoplasm. enoyl-[acyl-carrier-protein] reductase (NADPH) (iso-C14:0), encoded by SAP1_RS12040 or SAP1_RS33315.
- NADPH + H+ + trans-isododec-2-enoyl-[acyl-carrier protein] → NADP+ + Isododecanoyl-ACP (iso-C12:0ACP) in the cytoplasm. enoyl-[acyl-carrier-protein] reductase (NADPH) (iso-C12:0), encoded by SAP1_RS12040 or SAP1_RS33315.
- NADPH + trans-isodec-2-enoyl-[acyl-carrier protein] + H+ → Isodecanoyl-ACP (iso-C10:0ACP) + NADP+ in the cytoplasm. enoyl-[acyl-carrier-protein] reductase (NADPH) (iso-C10:0), encoded by SAP1_RS12040 or SAP1_RS33315.
- NADPH + trans-isooct-2-enoyl-[acyl-carrier protein] + H+ → NADP+ + Isooctanoyl-ACP (iso-C8:0ACP) in the cytoplasm. enoyl-[acyl-carrier-protein] reductase (NADPH) (iso-C8:0), encoded by SAP1_RS12040 or SAP1_RS33315.
- H+ + trans-isohex-2-enoyl-[acyl-carrier protein] + NADPH → NADP+ + Isohexanoyl-ACP (iso-C6:0ACP) in the cytoplasm. enoyl-[acyl-carrier-protein] reductase (NADPH) (iso-C6:0), encoded by SAP1_RS12040 or SAP1_RS33315.
- H+ + Malonyl-[acyl-carrier protein] + Isovaleryl-ACP (iso-C5:0ACP) → CO2 + 3-Oxoisoheptanoyl-[acyl-carrier protein] + acyl carrier protein in the cytoplasm. 3-oxoacyl-[acyl-carrier-protein] synthase (iso-C7:0), encoded by SAP1_RS14805 or SAP1_RS12450 or SAP1_RS29905 or SAP1_RS18985 or SAP1_RS15360 or SAP1_RS12025 or SAP1_RS14805 or SAP1_RS14810 or SAP1_RS18960 or SAP1_RS12450 or SAP1_RS29905 or SAP1_RS18985 or SAP1_RS12445 or SAP1_RS15360 or SAP1_RS12025 or SAP1_RS00960.
- NADPH + 3-Oxoisoheptanoyl-[acyl-carrier protein] + H+ ⇌ NADP+ + (R)-3-Hydroxyisoheptanoyl-[acyl-carrier protein] in the cytoplasm. 3-oxoacyl-[acyl-carrier-protein] reductase (iso-C7:0), encoded by SAP1_RS18925 or SAP1_RS36100 or SAP1_RS10165 or SAP1_RS31685 or SAP1_RS33310 or SAP1_RS34140 or SAP1_RS18390 or SAP1_RS31985 or SAP1_RS34650 or SAP1_RS12505 or SAP1_RS18925 or SAP1_RS36100 or SAP1_RS32025 or SAP1_RS10165 or SAP1_RS13080 or SAP1_RS33310 or SAP1_RS34140 or SAP1_RS30350 or SAP1_RS12505 or SAP1_RS33175 or SAP1_RS37075 or SAP1_RS05195 or SAP1_RS10165.
- (R)-3-Hydroxyisoheptanoyl-[acyl-carrier protein] → H2O + trans-isohep-2-enoyl-[acyl-carrier protein] in the cytoplasm. 3-hydroxyacyl-[acyl-carrier-protein] dehydratase (iso-C7:0), no gene assigned.
- trans-isohep-2-enoyl-[acyl-carrier protein] + H+ + NADH → NAD+ + Isoheptanoyl-ACP (iso-C7:0ACP) in the cytoplasm. enoyl-[acyl-carrier-protein] reductase (NADH) (iso-C7:0), encoded by SAP1_RS12040 or SAP1_RS33315.
- H+ + Malonyl-[acyl-carrier protein] + Isoheptanoyl-ACP (iso-C7:0ACP) → CO2 + 3-Oxoisononanoyl-[acyl-carrier protein] + acyl carrier protein in the cytoplasm. 3-oxoacyl-[acyl-carrier-protein] synthase (iso-C9:0), encoded by SAP1_RS14805 or SAP1_RS12450 or SAP1_RS29905 or SAP1_RS18985 or SAP1_RS15360 or SAP1_RS12025 or SAP1_RS14805 or SAP1_RS14810 or SAP1_RS18960 or SAP1_RS12450 or SAP1_RS29905 or SAP1_RS18985 or SAP1_RS12445 or SAP1_RS15360 or SAP1_RS12025 or SAP1_RS00960.
- NADPH + 3-Oxoisononanoyl-[acyl-carrier protein] + H+ ⇌ (R)-3-Hydroxyisononanoyl-[acyl-carrier protein] + NADP+ in the cytoplasm. 3-oxoacyl-[acyl-carrier-protein] reductase (iso-C9:0), encoded by SAP1_RS18925 or SAP1_RS36100 or SAP1_RS10165 or SAP1_RS31685 or SAP1_RS33310 or SAP1_RS34140 or SAP1_RS18390 or SAP1_RS31985 or SAP1_RS34650 or SAP1_RS12505 or SAP1_RS18925 or SAP1_RS36100 or SAP1_RS32025 or SAP1_RS10165 or SAP1_RS13080 or SAP1_RS33310 or SAP1_RS34140 or SAP1_RS30350 or SAP1_RS12505 or SAP1_RS33175 or SAP1_RS37075 or SAP1_RS05195 or SAP1_RS10165.
- (R)-3-Hydroxyisononanoyl-[acyl-carrier protein] → H2O + trans-isonon-2-enoyl-[acyl-carrier protein] in the cytoplasm. 3-hydroxyacyl-[acyl-carrier-protein] dehydratase (iso-C9:0), no gene assigned.
- trans-isonon-2-enoyl-[acyl-carrier protein] + H+ + NADH → Isononanoyl-ACP (iso-C9:0ACP) + NAD+ in the cytoplasm. enoyl-[acyl-carrier-protein] reductase (NADH) (iso-C9:0), encoded by SAP1_RS12040 or SAP1_RS33315.
- H+ + Malonyl-[acyl-carrier protein] + Isononanoyl-ACP (iso-C9:0ACP) → CO2 + 3-Oxoisoundecanoyl-[acyl-carrier protein] + acyl carrier protein in the cytoplasm. 3-oxoacyl-[acyl-carrier-protein] synthase (iso-C11:0), encoded by SAP1_RS14805 or SAP1_RS12450 or SAP1_RS29905 or SAP1_RS18985 or SAP1_RS15360 or SAP1_RS12025 or SAP1_RS14805 or SAP1_RS14810 or SAP1_RS18960 or SAP1_RS12450 or SAP1_RS29905 or SAP1_RS18985 or SAP1_RS12445 or SAP1_RS15360 or SAP1_RS12025 or SAP1_RS00960.
- H+ + NADPH + 3-Oxoisoundecanoyl-[acyl-carrier protein] ⇌ NADP+ + (R)-3-Hydroxyisoundecanoyl-[acyl-carrier protein] in the cytoplasm. 3-oxoacyl-[acyl-carrier-protein] reductase (iso-C11:0), encoded by SAP1_RS18925 or SAP1_RS36100 or SAP1_RS10165 or SAP1_RS31685 or SAP1_RS33310 or SAP1_RS34140 or SAP1_RS18390 or SAP1_RS31985 or SAP1_RS34650 or SAP1_RS12505 or SAP1_RS18925 or SAP1_RS36100 or SAP1_RS32025 or SAP1_RS10165 or SAP1_RS13080 or SAP1_RS33310 or SAP1_RS34140 or SAP1_RS30350 or SAP1_RS12505 or SAP1_RS33175 or SAP1_RS37075 or SAP1_RS05195 or SAP1_RS10165.
- (R)-3-Hydroxyisoundecanoyl-[acyl-carrier protein] → H2O + trans-isoundec-2-enoyl-[acyl-carrier protein] in the cytoplasm. 3-hydroxyacyl-[acyl-carrier-protein] dehydratase (iso-C11:0), no gene assigned.
- H+ + trans-isoundec-2-enoyl-[acyl-carrier protein] + NADH → Isoundecanoyl-ACP (iso-C11:0ACP) + NAD+ in the cytoplasm. enoyl-[acyl-carrier-protein] reductase (NADH) (iso-C11:0), encoded by SAP1_RS12040 or SAP1_RS33315.
- Isoundecanoyl-ACP (iso-C11:0ACP) + H+ + Malonyl-[acyl-carrier protein] → CO2 + 3-Oxoisotridecanoyl-[acyl-carrier protein] + acyl carrier protein in the cytoplasm. 3-oxoacyl-[acyl-carrier-protein] synthase (iso-C13:0), encoded by SAP1_RS14805 or SAP1_RS12450 or SAP1_RS29905 or SAP1_RS18985 or SAP1_RS15360 or SAP1_RS12025 or SAP1_RS14805 or SAP1_RS14810 or SAP1_RS18960 or SAP1_RS12450 or SAP1_RS29905 or SAP1_RS18985 or SAP1_RS12445 or SAP1_RS15360 or SAP1_RS12025 or SAP1_RS00960.
- 3-Oxoisotridecanoyl-[acyl-carrier protein] + H+ + NADPH ⇌ (R)-3-Hydroxyisotridecanoyl-[acyl-carrier protein] + NADP+ in the cytoplasm. 3-oxoacyl-[acyl-carrier-protein] reductase (iso-C13:0), encoded by SAP1_RS18925 or SAP1_RS36100 or SAP1_RS10165 or SAP1_RS31685 or SAP1_RS33310 or SAP1_RS34140 or SAP1_RS18390 or SAP1_RS31985 or SAP1_RS34650 or SAP1_RS12505 or SAP1_RS18925 or SAP1_RS36100 or SAP1_RS32025 or SAP1_RS10165 or SAP1_RS13080 or SAP1_RS33310 or SAP1_RS34140 or SAP1_RS30350 or SAP1_RS12505 or SAP1_RS33175 or SAP1_RS37075 or SAP1_RS05195 or SAP1_RS10165.
- (R)-3-Hydroxyisotridecanoyl-[acyl-carrier protein] → H2O + trans-isotridec-2-enoyl-[acyl-carrier protein] in the cytoplasm. 3-hydroxyacyl-[acyl-carrier-protein] dehydratase (iso-C13:0), no gene assigned.
- H+ + NADH + trans-isotridec-2-enoyl-[acyl-carrier protein] → NAD+ + Isotridecanoyl-ACP (iso-C13:0ACP) in the cytoplasm. enoyl-[acyl-carrier-protein] reductase (NADH) (iso-C13:0), encoded by SAP1_RS12040 or SAP1_RS33315.
- H+ + Malonyl-[acyl-carrier protein] + Isotridecanoyl-ACP (iso-C13:0ACP) → CO2 + 3-Oxoisopentadecanoyl-[acyl-carrier protein] + acyl carrier protein in the cytoplasm. 3-oxoacyl-[acyl-carrier-protein] synthase (iso-C15:0), encoded by SAP1_RS14805 or SAP1_RS12450 or SAP1_RS29905 or SAP1_RS18985 or SAP1_RS15360 or SAP1_RS12025 or SAP1_RS14805 or SAP1_RS14810 or SAP1_RS18960 or SAP1_RS12450 or SAP1_RS29905 or SAP1_RS18985 or SAP1_RS12445 or SAP1_RS15360 or SAP1_RS12025 or SAP1_RS00960.
- NADPH + 3-Oxoisopentadecanoyl-[acyl-carrier protein] + H+ ⇌ NADP+ + (R)-3-Hydroxyisopentadecanoyl-[acyl-carrier protein] in the cytoplasm. 3-oxoacyl-[acyl-carrier-protein] reductase (iso-C15:0), encoded by SAP1_RS18925 or SAP1_RS36100 or SAP1_RS10165 or SAP1_RS31685 or SAP1_RS33310 or SAP1_RS34140 or SAP1_RS18390 or SAP1_RS31985 or SAP1_RS34650 or SAP1_RS12505 or SAP1_RS18925 or SAP1_RS36100 or SAP1_RS32025 or SAP1_RS10165 or SAP1_RS13080 or SAP1_RS33310 or SAP1_RS34140 or SAP1_RS30350 or SAP1_RS12505 or SAP1_RS33175 or SAP1_RS37075 or SAP1_RS05195 or SAP1_RS10165.
- (R)-3-Hydroxyisopentadecanoyl-[acyl-carrier protein] → H2O + trans-isopentadec-2-enoyl-[acyl-carrier protein] in the cytoplasm. 3-hydroxyacyl-[acyl-carrier-protein] dehydratase (iso-C15:0), no gene assigned.
- trans-isopentadec-2-enoyl-[acyl-carrier protein] + NADH + H+ → NAD+ + Isopentadecanoyl-ACP (iso-C15:0ACP) in the cytoplasm. enoyl-[acyl-carrier-protein] reductase (NADH) (iso-C15:0), encoded by SAP1_RS12040 or SAP1_RS33315.
- H+ + Malonyl-[acyl-carrier protein] + Isopentadecanoyl-ACP (iso-C15:0ACP) → 3-Oxoisoheptadecanoyl-[acyl-carrier protein] + CO2 + acyl carrier protein in the cytoplasm. 3-oxoacyl-[acyl-carrier-protein] synthase (iso-C17:0), encoded by SAP1_RS14805 or SAP1_RS12450 or SAP1_RS29905 or SAP1_RS18985 or SAP1_RS15360 or SAP1_RS12025 or SAP1_RS14805 or SAP1_RS14810 or SAP1_RS18960 or SAP1_RS12450 or SAP1_RS29905 or SAP1_RS18985 or SAP1_RS12445 or SAP1_RS15360 or SAP1_RS12025 or SAP1_RS00960.
- H+ + NADPH + 3-Oxoisoheptadecanoyl-[acyl-carrier protein] ⇌ NADP+ + (R)-3-Hydroxyisoheptadecanoyl-[acyl-carrier protein] in the cytoplasm. 3-oxoacyl-[acyl-carrier-protein] reductase (iso-C17:0), encoded by SAP1_RS18925 or SAP1_RS36100 or SAP1_RS10165 or SAP1_RS31685 or SAP1_RS33310 or SAP1_RS34140 or SAP1_RS18390 or SAP1_RS31985 or SAP1_RS34650 or SAP1_RS12505 or SAP1_RS18925 or SAP1_RS36100 or SAP1_RS32025 or SAP1_RS10165 or SAP1_RS13080 or SAP1_RS33310 or SAP1_RS34140 or SAP1_RS30350 or SAP1_RS12505 or SAP1_RS33175 or SAP1_RS37075 or SAP1_RS05195 or SAP1_RS10165.
- (R)-3-Hydroxyisoheptadecanoyl-[acyl-carrier protein] → H2O + trans-isoheptadec-2-enoyl-[acyl-carrier protein] in the cytoplasm. 3-hydroxyacyl-[acyl-carrier-protein] dehydratase (iso-C17:0), no gene assigned.
- H+ + NADH + trans-isoheptadec-2-enoyl-[acyl-carrier protein] → NAD+ + Isoheptadecanoyl-ACP (iso-C17:0ACP) in the cytoplasm. enoyl-[acyl-carrier-protein] reductase (NADH) (iso-C17:0), encoded by SAP1_RS12040 or SAP1_RS33315.
- NADPH + trans-isoheptadec-2-enoyl-[acyl-carrier protein] + H+ → Isoheptadecanoyl-ACP (iso-C17:0ACP) + NADP+ in the cytoplasm. enoyl-[acyl-carrier-protein] reductase (NADPH) (iso-C17:0), encoded by SAP1_RS12040 or SAP1_RS33315.
- trans-isopentadec-2-enoyl-[acyl-carrier protein] + NADPH + H+ → Isopentadecanoyl-ACP (iso-C15:0ACP) + NADP+ in the cytoplasm. enoyl-[acyl-carrier-protein] reductase (NADPH) (iso-C15:0), encoded by SAP1_RS12040 or SAP1_RS33315.
- NADPH + trans-isotridec-2-enoyl-[acyl-carrier protein] + H+ → NADP+ + Isotridecanoyl-ACP (iso-C13:0ACP) in the cytoplasm. enoyl-[acyl-carrier-protein] reductase (NADPH) (iso-C13:0), encoded by SAP1_RS12040 or SAP1_RS33315.
- NADPH + trans-isoundec-2-enoyl-[acyl-carrier protein] + H+ → Isoundecanoyl-ACP (iso-C11:0ACP) + NADP+ in the cytoplasm. enoyl-[acyl-carrier-protein] reductase (NADPH) (iso-C11:0), encoded by SAP1_RS12040 or SAP1_RS33315.
- trans-isonon-2-enoyl-[acyl-carrier protein] + H+ + NADPH → NADP+ + Isononanoyl-ACP (iso-C9:0ACP) in the cytoplasm. enoyl-[acyl-carrier-protein] reductase (NADPH) (iso-C9:0), encoded by SAP1_RS12040 or SAP1_RS33315.
- trans-isohep-2-enoyl-[acyl-carrier protein] + H+ + NADPH → NADP+ + Isoheptanoyl-ACP (iso-C7:0ACP) in the cytoplasm. enoyl-[acyl-carrier-protein] reductase (NADPH) (iso-C7:0), encoded by SAP1_RS12040 or SAP1_RS33315.
- ATP + 2 D-Alanine → H+ + Phosphate + ADP + D-Alanyl-D-alanine in the cytoplasm. D-alanine-D-alanine ligase, encoded by SAP1_RS13985.
- D-Alanyl-D-alanine + ATP + UDP-N-acetylmuramoyl-L-alanyl-D-gamma-glutamyl-meso-2,6-diaminopimelate → H+ + Phosphate + UDP-N-acetylmuramoyl-L-alanyl-D-glutamyl-meso-2,6-diaminopimeloyl-D-alanyl-D-alanine + ADP in the cytoplasm. UDP-N-acetylmuramoyl-L-alanyl-D-glutamyl-meso-2,6-diaminopimeloyl-D-alanyl-D-alanine synthetase (EC 6.3.2.10), encoded by SAP1_RS31580.
- UDP-N-acetylmuramoyl-L-alanyl-D-glutamyl-meso-2,6-diaminopimeloyl-D-alanyl-D-alanine + Undecaprenyl phosphate → Undecaprenyl-diphospho-N-acetylmuramoyl-L-alanyl-D-glutamyl-meso-2,6-diaminopimeloyl-D-alanyl-D-alanine + UMP in the cytoplasm. phospho-N-acetylmuramoyl-pentapeptide-transferase (meso-2,6-diaminopimelate) (EC 2.7.8.13), encoded by SAP1_RS31585.
- Undecaprenyl-diphospho-N-acetylmuramoyl-L-alanyl-D-glutamyl-meso-2,6-diaminopimeloyl-D-alanyl-D-alanine + UDP-N-acetyl-D-glucosamine → UDP + Undecaprenyl-diphospho-N-acetylmuramoyl-(N-acetylglucosamine)-L-ala-D-glu-meso-2,6-diaminopimeloyl-D-ala-D-ala + H+ in the cytoplasm. UDP-N-acetylglucosamine-N-acetylmuramyl-(pentapeptide)pyrophosphoryl-undecaprenol N-acetylglucosamine transferase (EC 2.4.1.227), encoded by SAP1_RS31600.
- D-Lactate + ATP + D-Alanine → H+ + Phosphate + D-Alanyl-D-lactate + ADP in the cytoplasm. D-alanine-D-lactate ligase, encoded by SAP1_RS13985.
- H+ + trans-heptadec-2-enoyl-[acyl-carrier protein] + NADH → NAD+ + Heptadecanoyl-ACP (n-C17:0ACP) in the cytoplasm. enoyl-[acyl-carrier-protein] reductase (NADH) (n-C17:0), encoded by SAP1_RS12040 or SAP1_RS33315.
- H+ + trans-heptadec-2-enoyl-[acyl-carrier protein] + NADPH → NADP+ + Heptadecanoyl-ACP (n-C17:0ACP) in the cytoplasm. enoyl-[acyl-carrier-protein] reductase (NADPH) (n-C17:0), encoded by SAP1_RS12040 or SAP1_RS33315.
- H+ + NADH + trans-octadec-2-enoyl-[acyl-carrier protein] → NAD+ + Octadecanoyl-ACP (n-C18:0ACP) in the cytoplasm. enoyl-[acyl-carrier-protein] reductase (NADH) (n-C18:0) (EC 1.3.1.9), encoded by SAP1_RS12040 or SAP1_RS33315.
- H+ + NADPH + trans-octadec-2-enoyl-[acyl-carrier protein] → NADP+ + Octadecanoyl-ACP (n-C18:0ACP) in the cytoplasm. enoyl-[acyl-carrier-protein] reductase (NADPH) (n-C18:0) (EC 1.3.1.10), encoded by SAP1_RS12040 or SAP1_RS33315.
- H+ + NADH + trans-3-cis-11-vacceoyl-[acyl-carrier protein] → cis-octadec-11-enoyl-[acyl-carrier protein] (n-C18:1) + NAD+ in the cytoplasm. enoyl-[acyl-carrier-protein] reductase (NADH) (n-C18:1) (EC 1.3.1.9), encoded by SAP1_RS12040 or SAP1_RS33315.
- H+ + NADPH + trans-3-cis-11-vacceoyl-[acyl-carrier protein] → NADP+ + cis-octadec-11-enoyl-[acyl-carrier protein] (n-C18:1) in the cytoplasm. enoyl-[acyl-carrier-protein] reductase (NADPH) (n-C18:1) (EC 1.3.1.10), encoded by SAP1_RS12040 or SAP1_RS33315.
- But-2-enoyl-[acyl-carrier protein] + NADH + H+ → Butyryl-ACP (n-C4:0ACP) + NAD+ in the cytoplasm. enoyl-[acyl-carrier-protein] reductase (NADH) (n-C4:0) (EC 2.3.1.-), encoded by SAP1_RS12040 or SAP1_RS33315.
- Butyryl-ACP (n-C4:0ACP) + H+ + Malonyl-[acyl-carrier protein] → CO2 + 3-Oxohexanoyl-[acyl-carrier protein] + acyl carrier protein in the cytoplasm. 3-oxoacyl-[acyl-carrier-protein] synthase (n-C6:0) (EC 2.3.1.86), encoded by SAP1_RS14805 or SAP1_RS12450 or SAP1_RS29905 or SAP1_RS18985 or SAP1_RS15360 or SAP1_RS12025 or SAP1_RS14805 or SAP1_RS14810 or SAP1_RS18960 or SAP1_RS12450 or SAP1_RS29905 or SAP1_RS18985 or SAP1_RS12445 or SAP1_RS15360 or SAP1_RS12025 or SAP1_RS00960.
- NADPH + 3-Oxohexanoyl-[acyl-carrier protein] + H+ ⇌ NADP+ + (R)-3-Hydroxyhexanoyl-[acyl-carrier protein] in the cytoplasm. 3-oxoacyl-[acyl-carrier-protein] reductase (n-C6:0) (EC 1.1.1.100, 2.3.1.-, 2.3.1.85), encoded by SAP1_RS18925 or SAP1_RS36100 or SAP1_RS10165 or SAP1_RS31685 or SAP1_RS33310 or SAP1_RS34140 or SAP1_RS18390 or SAP1_RS31985 or SAP1_RS34650 or SAP1_RS12505 or SAP1_RS18925 or SAP1_RS36100 or SAP1_RS32025 or SAP1_RS10165 or SAP1_RS13080 or SAP1_RS33310 or SAP1_RS34140 or SAP1_RS30350 or SAP1_RS12505 or SAP1_RS33175 or SAP1_RS37075 or SAP1_RS05195 or SAP1_RS10165.
- (R)-3-Hydroxyhexanoyl-[acyl-carrier protein] → H2O + trans-Hex-2-enoyl-[acyl-carrier protein] in the cytoplasm. 3-hydroxyacyl-[acyl-carrier-protein] dehydratase (n-C6:0) (EC 2.3.1.-, 2.3.1.85, 2.3.1.86), no gene assigned.
- H+ + trans-Hex-2-enoyl-[acyl-carrier protein] + NADH → NAD+ + Hexanoyl-ACP (n-C6:0ACP) in the cytoplasm. enoyl-[acyl-carrier-protein] reductase (NADH) (n-C6:0) (EC 2.3.1.-), encoded by SAP1_RS12040 or SAP1_RS33315.
- Hexanoyl-ACP (n-C6:0ACP) + H+ + Malonyl-[acyl-carrier protein] → CO2 + 3-Oxooctanoyl-[acyl-carrier protein] + acyl carrier protein in the cytoplasm. 3-oxoacyl-[acyl-carrier-protein] synthase (n-C8:0) (EC 2.3.1.86), encoded by SAP1_RS14805 or SAP1_RS12450 or SAP1_RS29905 or SAP1_RS18985 or SAP1_RS15360 or SAP1_RS12025 or SAP1_RS14805 or SAP1_RS14810 or SAP1_RS18960 or SAP1_RS12450 or SAP1_RS29905 or SAP1_RS18985 or SAP1_RS12445 or SAP1_RS15360 or SAP1_RS12025 or SAP1_RS00960.
- NADPH + H+ + 3-Oxooctanoyl-[acyl-carrier protein] ⇌ (R)-3-Hydroxyoctanoyl-[acyl-carrier protein] + NADP+ in the cytoplasm. 3-oxoacyl-[acyl-carrier-protein] reductase (n-C8:0) (EC 1.1.1.100, 2.3.1.-, 2.3.1.85), encoded by SAP1_RS18925 or SAP1_RS36100 or SAP1_RS10165 or SAP1_RS31685 or SAP1_RS33310 or SAP1_RS34140 or SAP1_RS18390 or SAP1_RS31985 or SAP1_RS34650 or SAP1_RS12505 or SAP1_RS18925 or SAP1_RS36100 or SAP1_RS32025 or SAP1_RS10165 or SAP1_RS13080 or SAP1_RS33310 or SAP1_RS34140 or SAP1_RS30350 or SAP1_RS12505 or SAP1_RS33175 or SAP1_RS37075 or SAP1_RS05195 or SAP1_RS10165.
- (R)-3-Hydroxyoctanoyl-[acyl-carrier protein] → H2O + trans-Oct-2-enoyl-[acyl-carrier protein] in the cytoplasm. 3-hydroxyacyl-[acyl-carrier-protein] dehydratase (n-C8:0) (EC 2.3.1.-, 2.3.1.85, 2.3.1.86), no gene assigned.
- H+ + NADH + trans-Oct-2-enoyl-[acyl-carrier protein] → Octanoyl-ACP (n-C8:0ACP) + NAD+ in the cytoplasm. enoyl-[acyl-carrier-protein] reductase (NADH) (n-C8:0) (EC 2.3.1.-), encoded by SAP1_RS12040 or SAP1_RS33315.
- H+ + Malonyl-[acyl-carrier protein] + Octanoyl-ACP (n-C8:0ACP) → CO2 + 3-Oxodecanoyl-[acyl-carrier protein] + acyl carrier protein in the cytoplasm. 3-oxoacyl-[acyl-carrier-protein] synthase (n-C10:0) (EC 2.3.1.86), encoded by SAP1_RS14805 or SAP1_RS12450 or SAP1_RS29905 or SAP1_RS18985 or SAP1_RS15360 or SAP1_RS12025 or SAP1_RS14805 or SAP1_RS14810 or SAP1_RS18960 or SAP1_RS12450 or SAP1_RS29905 or SAP1_RS18985 or SAP1_RS12445 or SAP1_RS15360 or SAP1_RS12025 or SAP1_RS00960.
- NADPH + H+ + 3-Oxodecanoyl-[acyl-carrier protein] ⇌ NADP+ + (R)-3-Hydroxydecanoyl-[acyl-carrier protein] in the cytoplasm. 3-oxoacyl-[acyl-carrier-protein] reductase (n-C10:0) (EC 1.1.1.100, 2.3.1.-, 2.3.1.85), encoded by SAP1_RS18925 or SAP1_RS36100 or SAP1_RS10165 or SAP1_RS31685 or SAP1_RS33310 or SAP1_RS34140 or SAP1_RS18390 or SAP1_RS31985 or SAP1_RS34650 or SAP1_RS12505 or SAP1_RS18925 or SAP1_RS36100 or SAP1_RS32025 or SAP1_RS10165 or SAP1_RS13080 or SAP1_RS33310 or SAP1_RS34140 or SAP1_RS30350 or SAP1_RS12505 or SAP1_RS33175 or SAP1_RS37075 or SAP1_RS05195 or SAP1_RS10165.
- (R)-3-Hydroxydecanoyl-[acyl-carrier protein] → trans-Dec-2-enoyl-[acyl-carrier protein] + H2O in the cytoplasm. 3-hydroxyacyl-[acyl-carrier-protein] dehydratase (n-C10:0) (EC 2.3.1.-, 2.3.1.85, 2.3.1.86), no gene assigned.
- H+ + trans-Dec-2-enoyl-[acyl-carrier protein] + NADH → NAD+ + Decanoyl-ACP (n-C10:0ACP) in the cytoplasm. enoyl-[acyl-carrier-protein] reductase (NADH) (n-C10:0) (EC 2.3.1.-), encoded by SAP1_RS12040 or SAP1_RS33315.
- Decanoyl-ACP (n-C10:0ACP) + H+ + Malonyl-[acyl-carrier protein] → 3-Oxododecanoyl-[acyl-carrier protein] + acyl carrier protein + CO2 in the cytoplasm. 3-oxoacyl-[acyl-carrier-protein] synthase (n-C12:0) (EC 2.3.1.86), encoded by SAP1_RS14805 or SAP1_RS12450 or SAP1_RS29905 or SAP1_RS18985 or SAP1_RS15360 or SAP1_RS12025 or SAP1_RS14805 or SAP1_RS14810 or SAP1_RS18960 or SAP1_RS12450 or SAP1_RS29905 or SAP1_RS18985 or SAP1_RS12445 or SAP1_RS15360 or SAP1_RS12025 or SAP1_RS00960.
- 3-Oxododecanoyl-[acyl-carrier protein] + H+ + NADPH ⇌ NADP+ + (R)-3-Hydroxydodecanoyl-[acyl-carrier protein] in the cytoplasm. 3-oxoacyl-[acyl-carrier-protein] reductase (n-C12:0) (EC 1.1.1.100, 2.3.1.-, 2.3.1.85), encoded by SAP1_RS18925 or SAP1_RS36100 or SAP1_RS10165 or SAP1_RS31685 or SAP1_RS33310 or SAP1_RS34140 or SAP1_RS18390 or SAP1_RS31985 or SAP1_RS34650 or SAP1_RS12505 or SAP1_RS18925 or SAP1_RS36100 or SAP1_RS32025 or SAP1_RS10165 or SAP1_RS13080 or SAP1_RS33310 or SAP1_RS34140 or SAP1_RS30350 or SAP1_RS12505 or SAP1_RS33175 or SAP1_RS37075 or SAP1_RS05195 or SAP1_RS10165.
- (R)-3-Hydroxydodecanoyl-[acyl-carrier protein] → trans-Dodec-2-enoyl-[acyl-carrier protein] + H2O in the cytoplasm. 3-hydroxyacyl-[acyl-carrier-protein] dehydratase (n-C12:0) (EC 2.3.1.-, 2.3.1.85, 2.3.1.86), no gene assigned.
- NADH + trans-Dodec-2-enoyl-[acyl-carrier protein] + H+ → NAD+ + Dodecanoyl-ACP (n-C12:0ACP) in the cytoplasm. enoyl-[acyl-carrier-protein] reductase (NADH) (n-C12:0) (EC 2.3.1.-), encoded by SAP1_RS12040 or SAP1_RS33315.
- H+ + Dodecanoyl-ACP (n-C12:0ACP) + Malonyl-[acyl-carrier protein] → CO2 + 3-Oxotetradecanoyl-[acyl-carrier protein] + acyl carrier protein in the cytoplasm. 3-oxoacyl-[acyl-carrier-protein] synthase (n-C14:0) (EC 2.3.1.86), encoded by SAP1_RS14805 or SAP1_RS12450 or SAP1_RS29905 or SAP1_RS18985 or SAP1_RS15360 or SAP1_RS12025 or SAP1_RS14805 or SAP1_RS14810 or SAP1_RS18960 or SAP1_RS12450 or SAP1_RS29905 or SAP1_RS18985 or SAP1_RS12445 or SAP1_RS15360 or SAP1_RS12025 or SAP1_RS00960.
- H+ + NADPH + 3-Oxotetradecanoyl-[acyl-carrier protein] ⇌ NADP+ + (R)-3-Hydroxytetradecanoyl-[acyl-carrier protein] in the cytoplasm. 3-oxoacyl-[acyl-carrier-protein] reductase (n-C14:0) (EC 1.1.1.100, 2.3.1.-, 2.3.1.85), encoded by SAP1_RS18925 or SAP1_RS36100 or SAP1_RS10165 or SAP1_RS31685 or SAP1_RS33310 or SAP1_RS34140 or SAP1_RS18390 or SAP1_RS31985 or SAP1_RS34650 or SAP1_RS12505 or SAP1_RS18925 or SAP1_RS36100 or SAP1_RS32025 or SAP1_RS10165 or SAP1_RS13080 or SAP1_RS33310 or SAP1_RS34140 or SAP1_RS30350 or SAP1_RS12505 or SAP1_RS33175 or SAP1_RS37075 or SAP1_RS05195 or SAP1_RS10165.
- (R)-3-Hydroxytetradecanoyl-[acyl-carrier protein] → H2O + trans-Tetradec-2-enoyl-[acyl-carrier protein] in the cytoplasm. 3-hydroxyacyl-[acyl-carrier-protein] dehydratase (n-C14:0) (EC 2.3.1.-, 2.3.1.85, 2.3.1.86), no gene assigned.
- H+ + NADH + trans-Tetradec-2-enoyl-[acyl-carrier protein] → NAD+ + Myristoyl-ACP (n-C14:0ACP) in the cytoplasm. enoyl-[acyl-carrier-protein] reductase (NADH) (n-C14:0) (EC 2.3.1.-), encoded by SAP1_RS12040 or SAP1_RS33315.
- H+ + Myristoyl-ACP (n-C14:0ACP) + Malonyl-[acyl-carrier protein] → 3-Oxohexadecanoyl-[acyl-carrier protein] + CO2 + acyl carrier protein in the cytoplasm. 3-oxoacyl-[acyl-carrier-protein] synthase (n-C16:0) (EC 2.3.1.86), encoded by SAP1_RS14805 or SAP1_RS12450 or SAP1_RS29905 or SAP1_RS18985 or SAP1_RS15360 or SAP1_RS12025 or SAP1_RS14805 or SAP1_RS14810 or SAP1_RS18960 or SAP1_RS12450 or SAP1_RS29905 or SAP1_RS18985 or SAP1_RS12445 or SAP1_RS15360 or SAP1_RS12025 or SAP1_RS00960.
- 3-Oxohexadecanoyl-[acyl-carrier protein] + NADPH + H+ ⇌ R-3-hydroxypalmitoyl-[acyl-carrier protein] + NADP+ in the cytoplasm. 3-oxoacyl-[acyl-carrier-protein] reductase (n-C16:0) (EC 1.1.1.100, 2.3.1.-, 2.3.1.85), encoded by SAP1_RS18925 or SAP1_RS36100 or SAP1_RS10165 or SAP1_RS31685 or SAP1_RS33310 or SAP1_RS34140 or SAP1_RS18390 or SAP1_RS31985 or SAP1_RS34650 or SAP1_RS12505 or SAP1_RS18925 or SAP1_RS36100 or SAP1_RS32025 or SAP1_RS10165 or SAP1_RS13080 or SAP1_RS33310 or SAP1_RS34140 or SAP1_RS30350 or SAP1_RS12505 or SAP1_RS33175 or SAP1_RS37075 or SAP1_RS05195 or SAP1_RS10165.
- R-3-hydroxypalmitoyl-[acyl-carrier protein] → trans-Hexadec-2-enoyl-[acyl-carrier protein] + H2O in the cytoplasm. 3-hydroxyacyl-[acyl-carrier-protein] dehydratase (n-C16:0) (EC 2.3.1.-, 2.3.1.85, 2.3.1.86), no gene assigned.
- trans-Hexadec-2-enoyl-[acyl-carrier protein] + H+ + NADH → Palmitoyl-ACP (n-C16:0ACP) + NAD+ in the cytoplasm. enoyl-[acyl-carrier-protein] reductase (NADH) (n-C16:0) (EC 1.3.1.9), encoded by SAP1_RS12040 or SAP1_RS33315.
- Palmitoyl-ACP (n-C16:0ACP) + H+ + Malonyl-[acyl-carrier protein] → 3-Oxooctadecanoyl-[acyl-carrier protein] + acyl carrier protein + CO2 in the cytoplasm. 3-oxoacyl-[acyl-carrier-protein] synthase (n-C18:0) (EC 2.3.1.41), encoded by SAP1_RS14805 or SAP1_RS12450 or SAP1_RS29905 or SAP1_RS18985 or SAP1_RS15360 or SAP1_RS12025 or SAP1_RS14805 or SAP1_RS14810 or SAP1_RS18960 or SAP1_RS12450 or SAP1_RS29905 or SAP1_RS18985 or SAP1_RS12445 or SAP1_RS15360 or SAP1_RS12025 or SAP1_RS00960.

Subsystem: Cell Envelope Biosynthesis